1362_or_mb1_mdr_rdr_dp_mb2_lib_bz_fix (JorgeAEP/JorgeEspejel_MasterThesis): Fatty acid activation
Organism: an organism or community that the file does not name
7 reactions and 2 genes.
The model file names no subsystems; reactions are grouped by the subsystem or pathway that their identifiers have in BiGG, VMH, KEGG or MetaCyc, so a group may be only a fragment of its pathway.

- ATP + CoA + Hexadecanoate (n-C16:0) → AMP + Palmitoyl-CoA (n-C16:0CoA) + Diphosphate in the cytosol. Fatty acid  CoA ligase  hexadecanoate (EC 6.2.1.3), encoded by EBJKAJ_01133 or EBJKAJ_03203. Rhea 30751, 30752; KEGG R01280; MetaNetX MNXR99153.
- ATP + CoA + Hexadecenoate (n-C16:1) → AMP + Hexadecenoyl-CoA (n-C16:1CoA) + Diphosphate in the cytosol. Fatty acid  CoA ligase  hexadecenoate, encoded by EBJKAJ_01133 or EBJKAJ_03203. MetaNetX MNXR99156.
- ATP + CoA + Octadecanoate (n-C18:0) → AMP + Diphosphate + Stearoyl-CoA (n-C18:0CoA) in the cytosol. Fatty acid  CoA ligase  octadecanoate (EC 6.2.1.3), encoded by EBJKAJ_03203. Rhea 33615, 33616; MetaNetX MNXR99164.
- ATP + CoA + Octadecenoate (n-C18:1) → AMP + Octadecenoyl-CoA (n-C18:1CoA) + Diphosphate in the cytosol. Fatty acid  CoA ligase  octadecenoate, encoded by EBJKAJ_01133 or EBJKAJ_03203. MetaNetX MNXR99168.
- ATP + CoA + Vaccenic acid → AMP + Diphosphate + Vaccenyl coenzyme A in the cytosol. Fatty-acid--CoA ligase, encoded by EBJKAJ_03203. MetaNetX MNXR99170.
- ATP + CoA + Linoleic acid (all cis C18:2) n-6 → AMP + Linoleic coenzyme A + Diphosphate in the cytosol. Linoleic acid:CoA ligase (AMP-forming) (EC 6.2.1.3), encoded by EBJKAJ_03203. Rhea 33651, 33652; MetaNetX MNXR99175.
- ATP + CoA + Octanoate (n-C8:0) → AMP + Octanoyl-CoA (n-C8:0CoA) + Diphosphate in the cytosol. Fatty-acid--CoA ligase (octanoate) (EC 6.2.1.3), encoded by EBJKAJ_03203. Rhea 33631, 33632; MetaNetX MNXR99205.